Galactose metabolism in Bacillus nealsonii AAU1
Subsystem of AGORA 1.03 Bacillus nealsonii AAU1, a genome-scale metabolic model of Bacillus nealsonii AAU1. It holds 9 reactions and 19 genes.

- 2-Dehydro-3-deoxy-D-galactonate 6-phosphate <-> Glyceraldehyde 3-phosphate + pyruvate in the cytosol. 2-dehydro-3-deoxy-6-phosphogalactonate aldolase (EC 4.1.2.21, 4.1.2.55), encoded by g.31084.CDS.4777.
- 6-Phospho-D-galactose <-> D-Tagatose 6-phosphate in the cytosol. galactose-6-phosphate isomerase, encoded by g.31084.CDS.3834.
- Galactitol 1-phosphate + NAD+ <-> H+ + NADH + D-Tagatose 6-phosphate in the cytosol. Galactitol-1-phosphate dehydrogenase (EC 1.1.1.251, 1.1.1.), encoded by g.31084.CDS.2794 or g.31084.CDS.2794.
- H2O + Lactose -> D-Galactose + D-glucose in the cytosol. b-galactosidase (EC 3.2.1.108, 3.2.1.23), encoded by (g.31084.CDS.1730 or g.31084.CDS.2168 or g.31084.CDS.850 or g.31084.CDS.3878 or g.31084.CDS.794 or g.31084.CDS.3972 or g.31084.CDS.424) or (g.31084.CDS.424 or g.31084.CDS.3972 or g.31084.CDS.794 or g.31084.CDS.3878 or g.31084.CDS.850 or g.31084.CDS.2168 or g.31084.CDS.1730).
- ATP + D-Galactose -> ADP + (2R,3R,4S,5R,6R)-3,4,5-trihydroxy-6-(hydroxymethyl)oxan-2-yl phosphate + H+ in the cytosol. Galactokinase, encoded by g.31084.CDS.3732.
- (2R,3R,4S,5R,6R)-3,4,5-trihydroxy-6-(hydroxymethyl)oxan-2-yl phosphate + H+ + UTP <-> Diphosphate + UDP-D-galactose(2-) in the cytosol. Galactose-1-Phosphate Uridylyltransferase (EC 2.7.7.10, 2.7.7.64), encoded by g.31084.CDS.3956.
- UDPglucose <-> UDP-D-galactose(2-) in the cytosol. UDPglucose 4-Epimerase (EC 5.1.3.2), encoded by g.31084.CDS.1812 or g.31084.CDS.3383 or g.31084.CDS.34 or g.31084.CDS.1285 or g.31084.CDS.4664.
- (2R,3R,4S,5R,6R)-3,4,5-trihydroxy-6-(hydroxymethyl)oxan-2-yl phosphate + UDPglucose <-> D-Glucose 1-phosphate + UDP-D-galactose(2-) in the cytosol. UDPglucose-Hexose-1-Phosphate Uridylyltransferase (EC 2.7.7.12), no gene assigned.
- D-Glucose 1-phosphate + H+ + UTP <-> Diphosphate + UDPglucose in the cytosol. UTP-Glucose-1-Phosphate Uridylyltransferase, encoded by g.31084.CDS.1558 or g.31084.CDS.2233.